485.9947 (emmamglass/Bacterial_Pathogens_GENRE_Database): Glycolysis / Gluconeogenesis
Organism: Neisseria gonorrhoeae
21 reactions and 35 genes.
The model file names no subsystems; reactions are grouped by the subsystem or pathway that their identifiers have in BiGG, VMH, KEGG or MetaCyc, so a group may be only a fragment of its pathway.
The model names genes by KEGG entries, such as ngk:NGK_1868. These are probably homologs, not this organism's own genes.

1. Aldose 1-epimerase, EC 5.1.3.3
   D-Glucose <=> beta-D-Glucose  (cytosol)
   Genes: ngk:NGK_1868 or nmm:NMBM01240149_1698

2. Glucokinase, EC 2.7.1.1, 2.7.1.2
   ATP + beta-D-Glucose <=> beta-D-Glucose 6-phosphate + ADP + H+  (cytosol)
   Genes: pkt:AT984_10380 or ngk:NGK_1172

3. Glucose-6-Phosphate Isomerase, EC 5.1.3.15, 5.3.1.9
   D-glucose-6-phosphate <=> beta-D-Glucose 6-phosphate  (cytosol)
   Genes: ngk:NGK_2055 or ngo:NGO0719 or sacz:AOT14_00440

4. Glucose-6-Phosphate Isomerase, EC 5.3.1.9
   beta-D-Glucose 6-phosphate <=> D-fructose-6-phosphate  (cytosol)
   Genes: ngk:NGK_2055 or ngo:NGO0719

5. ATP:alpha-D-glucose 6-phosphotransferase, EC 2.7.1.1, 2.7.1.2
   ATP + ALPHA-D-GLUCOSE <=> 6-O-phosphonato-alpha-D-glucopyranose + ADP + H+  (cytosol)
   Genes: pkt:AT984_10380 or ngk:NGK_1172

6. RXN-6182, EC 5.3.1.9
   6-O-phosphonato-alpha-D-glucopyranose <=> 6-O-phosphonato-beta-D-fructofuranose  (cytosol)
   Genes: ngk:NGK_2055 or ngo:NGO0719

7. D-fructose 1,6-diphosphatase, EC 3.1.3.11
   1,6-di-O-phosphonato-beta-D-fructofuranose + H2O <=> 6-O-phosphonato-beta-D-fructofuranose + Phosphate  (cytosol)
   Genes: ngo:NGO0862

8. 2-Phospho-D-glycerate 2,3-phosphomutase, EC 5.4.2.1, 5.4.2.11, 5.4.2.12
   3-Phosphoglycerate <=> 2-Phospho-D-glycerate  (cytosol)
   Genes: ngo:NGO1258 or deu:DBW_1698 or mhey:H2LOC_003155

9. 14-3-2-protein, EC 4.2.1.11
   2-Phospho-D-glycerate <=> H2O + Phosphoenolpyruvate  (cytosol)
   Genes: ngo:NGO0617

10. ATP:pyruvate 2-O-phosphotransferase, EC 2.7.1.40
   ADP + Phosphoenolpyruvate + H+ <=> ATP + Pyruvate  (cytosol)
   Genes: ngo:NGO1881

11. pyruvate dehydrogenase E1 component alpha subunit, EC 1.2.4.1, 2.2.1.6, 4.1.1.1
   Pyruvate + TPP + H+ => CO2 + 2-Hydroxyethyl-ThPP  (cytosol)
   Genes: nme:NMB1576 or ngo:NGO1236 or ngo:NGO0565 or rub:GBA63_11955

12. 2-(alpha-Hydroxyethyl)thiamine diphosphate:lipoamide, EC 1.2.4.1
   Lipoamide + 2-Hydroxyethyl-ThPP <=> TPP + S-Acetyldihydrolipoamide  (cytosol)
   Genes: ngo:NGO0565

13. DIHYDLIPACETRANS-RXN, EC 2.3.1.12
   Acetyl-CoA + Dihydrolipoamide <=> CoA + S-Acetyldihydrolipoamide  (cytosol)
   Genes: ngk:NGK_1360

14. Enzyme N6-(Dihydrolipoyl)Lysine:Nad+ Oxidoreductase; Dihydrolipoyl Dehydrogenase, EC 1.8.1.4
   NAD + Dihydrolipoamide-E <=> Enzyme N6-(lipoyl)lysine + NADH + H+  (cytosol)
   Genes: ngk:NGK_0885 or ngk:NGK_0874 or ngo:NGO0562

15. ALCOHOL-DEHYDROG-RXN, EC 1.1.1.1, 1.1.1.71
   Ethanol + NAD <=> Acetaldehyde + NADH + H+  (cytosol)
   Genes: ngo:NGO1442 or std:SPPN_10495 or kpn:KPN_pKPN5p08257 or nmz:NMBNZ0533_1293 or ngk:NGK_1317

16. 1,6-Diphosphofructose aldolase, EC 4.1.2.13
   1,6-di-O-phosphonato-beta-D-fructofuranose <=> Glycerone-phosphate + Glyceraldehyde3-phosphate  (cytosol)
   Genes: ngo:NGO0034

17. Triosephosphate Isomerase, EC 5.3.1.1
   Glyceraldehyde3-phosphate <=> Glycerone-phosphate  (cytosol)
   Genes: ngo:NGO0017

18. 3-phosphoglyceraldehyde dehydrogenase, EC 1.2.1.12, 1.2.1.59
   NAD + Phosphate + Glyceraldehyde3-phosphate <=> 1,3-Bisphospho-D-glycerate + NADH + H+  (cytosol)
   Genes: ngk:NGK_2498 or ngo:NGO1931

19. 3-PGK, EC 2.7.2.3
   ATP + 3-Phosphoglycerate <=> ADP + 1,3-Bisphospho-D-glycerate  (cytosol)
   Genes: dsd:GD606_04755 or ngo:NGO1919

20. Phosphoglucomutase, EC 5.4.2.2, 5.4.2.5
   Glucose-1-phosphate <=> D-glucose-6-phosphate  (cytosol)
   Genes: ngo:NGO0375 or salx:SALLE_v1c03860

21. Acetate--Coa Ligase (Adp-Forming), EC 6.2.1.13
   ATP + CoA + Acetate <=> ADP + Phosphate + Acetyl-CoA  (cytosol)
   Genes: hhg:XM38_017340

Genes: ngk:NGK_1868, nmm:NMBM01240149_1698, pkt:AT984_10380, ngk:NGK_1172, ngo:NGO1258, deu:DBW_1698, mhey:H2LOC_003155, ngk:NGK_0885, ngk:NGK_0874, ngo:NGO0562, ngo:NGO1442, std:SPPN_10495, kpn:KPN_pKPN5p08257, nmz:NMBNZ0533_1293, ngk:NGK_1317, ngo:NGO0862, ngo:NGO1881, ngk:NGK_2055, ngo:NGO0719, sacz:AOT14_00440, ngk:NGK_2498, ngo:NGO1931, ngo:NGO0034, nme:NMB1576, ngo:NGO1236, ngo:NGO0565, rub:GBA63_11955, ngo:NGO0375, salx:SALLE_v1c03860, hhg:XM38_017340, ngk:NGK_1360, ngo:NGO0617, dsd:GD606_04755, ngo:NGO1919, ngo:NGO0017